# Microbial metabolism in diverse environments - Staphylococcus sp. AntiMn-1 (part 1 of 2)
KEGG pathway stap01120
Organism: Staphylococcus sp. AntiMn-1 (Prokaryotes > Bacteria > Bacilli > Staphylococcus)
The steps and any description are KEGG's general ones. This genome's genes are matched to them by orthology.
Only part of this genome's gene assignments is listed here.
Class: Pathway map

## Pentose phosphate pathway (Pentose phosphate cycle) (module M00004, complete in this genome)
(1) beta-D-Glucose 6-phosphate <=> D-Glucono-1,5-lactone 6-phosphate. beta-D-Glucose 6-phosphate + NADP+ <=> D-Glucono-1,5-lactone 6-phosphate + NADPH + H+ (R02736, EC 1.1.1.363, 1.1.1.49). Catalysed by glucose-6-phosphate 1-dehydrogenase: AOB58_435. Alternatively: beta-D-Glucose 6-phosphate + NAD+ <=> D-Glucono-1,5-lactone 6-phosphate + NADH + H+ (R10907, EC 1.1.1.363). Catalysed by glucose-6-phosphate 1-dehydrogenase: AOB58_435.
(2) D-Glucono-1,5-lactone 6-phosphate <=> 6-Phospho-D-gluconate. D-Glucono-1,5-lactone 6-phosphate + H2O <=> 6-Phospho-D-gluconate (R02035, EC 3.1.1.31). Catalysed by 6-phosphogluconolactonase: AOB58_58.
(3) 6-Phospho-D-gluconate <=> D-Ribulose 5-phosphate. 6-Phospho-D-gluconate + NADP+ <=> D-Ribulose 5-phosphate + CO2 + NADPH + H+ (R01528, EC 1.1.1.44). Catalysed by 6-phosphogluconate dehydrogenase: AOB58_431. Alternatively: 6-Phospho-D-gluconate + NAD+ <=> D-Ribulose 5-phosphate + CO2 + NADH + H+ (R10221, EC 1.1.1.343). Catalysed by 6-phosphogluconate dehydrogenase: AOB58_431.
(4) D-Ribulose 5-phosphate <=> D-Xylulose 5-phosphate (R01529, EC 5.1.3.1). Catalysed by ribulose-phosphate 3-epimerase: AOB58_728.
(5) From the product of step 3: D-Ribulose 5-phosphate <=> D-Ribose 5-phosphate. D-Ribose 5-phosphate <=> D-Ribulose 5-phosphate (R01056, EC 5.3.1.6). Catalysed by ribose 5-phosphate isomerase A: AOB58_2408; ribose 5-phosphate isomerase B: AOB58_2369.
(6) D-Ribose 5-phosphate + D-Xylulose 5-phosphate <=> Sedoheptulose 7-phosphate + D-Glyceraldehyde 3-phosphate. Sedoheptulose 7-phosphate + D-Glyceraldehyde 3-phosphate <=> D-Ribose 5-phosphate + D-Xylulose 5-phosphate (R01641, EC 2.2.1.1). Catalysed by transketolase: AOB58_597.
(7) Sedoheptulose 7-phosphate + D-Glyceraldehyde 3-phosphate <=> D-Erythrose 4-phosphate + D-Fructose 6-phosphate (R08575, EC 2.2.1.2). Catalysed by transaldolase: AOB58_168.
(8) D-Erythrose 4-phosphate + D-Xylulose 5-phosphate <=> D-Fructose 6-phosphate + D-Glyceraldehyde 3-phosphate. D-Fructose 6-phosphate + D-Glyceraldehyde 3-phosphate <=> D-Erythrose 4-phosphate + D-Xylulose 5-phosphate (R01067, EC 2.2.1.1). Catalysed by transketolase: AOB58_597.
(9) D-Fructose 6-phosphate <=> alpha-D-Glucose 6-phosphate. alpha-D-Glucose 6-phosphate <=> D-Fructose 6-phosphate (R13199, EC 5.3.1.9). Catalysed by glucose-6-phosphate isomerase: AOB58_1026.
(10) alpha-D-Glucose 6-phosphate <=> beta-D-Glucose 6-phosphate (R02739, EC 5.3.1.9). Catalysed by glucose-6-phosphate isomerase: AOB58_1026.

## Formaldehyde assimilation, ribulose monophosphate pathway (module M00345, complete in this genome)
(1) D-Ribulose 5-phosphate + Formaldehyde <=> D-arabino-Hex-3-ulose 6-phosphate (R05338, EC 4.1.2.43). Catalysed by 3-hexulose-6-phosphate synthase: AOB58_1361, AOB58_1400, AOB58_1409.
(2) D-arabino-Hex-3-ulose 6-phosphate <=> D-Fructose 6-phosphate (R05339, EC 5.3.1.27). Catalysed by 6-phospho-3-hexuloisomerase: AOB58_1360, AOB58_1399.
(3) D-Fructose 6-phosphate <=> D-Fructose 1,6-bisphosphate. ATP + D-Fructose 6-phosphate <=> ADP + D-Fructose 1,6-bisphosphate (R00756, EC 2.7.1.11). Catalysed by 6-phosphofructokinase 1: AOB58_250.
(4) D-Fructose 1,6-bisphosphate <=> D-Glyceraldehyde 3-phosphate. D-Fructose 1,6-bisphosphate <=> Glycerone phosphate + D-Glyceraldehyde 3-phosphate (R01068, EC 4.1.2.13). Catalysed by fructose-bisphosphate aldolase, class I: AOB58_2035; fructose-bisphosphate aldolase, class II: AOB58_2622.

## Assimilatory sulfate reduction, sulfate => H2S (module M00176, complete in this genome)
(1) Sulfate <=> Adenylyl sulfate. ATP + Sulfate <=> Diphosphate + Adenylyl sulfate (R00529, EC 2.7.7.4). Catalysed by sulfate adenylyltransferase: AOB58_1719.
(2) Adenylyl sulfate <=> 3'-Phosphoadenylyl sulfate. ATP + Adenylyl sulfate <=> ADP + 3'-Phosphoadenylyl sulfate (R00509, EC 2.7.1.25). Catalysed by adenylylsulfate kinase: AOB58_1718.
(3) 3'-Phosphoadenylyl sulfate <=> Sulfite. Thioredoxin + 3'-Phosphoadenylyl sulfate <=> Thioredoxin disulfide + Sulfite + Adenosine 3',5'-bisphosphate (R02021, EC 1.8.4.8). Catalysed by phosphoadenosine phosphosulfate reductase: AOB58_1726.
(4) Sulfite <=> Hydrogen sulfide. Hydrogen sulfide + 3 NADP+ + 3 H2O <=> Sulfite + 3 NADPH + 3 H+ (R00858, EC 1.8.1.2). Catalysed by sulfite reductase (NADPH) hemoprotein beta-component: AOB58_1724.

## Phosphate acetyltransferase-acetate kinase pathway, acetyl-CoA => acetate (module M00579, complete in this genome)
(1) Acetyl-CoA <=> Acetyl phosphate. Acetyl-CoA + Orthophosphate <=> CoA + Acetyl phosphate (R00230, EC 2.3.1.8). Catalysed by phosphate acetyltransferase: AOB58_1341.
(2) Acetyl phosphate <=> Acetate. ATP + Acetate <=> ADP + Acetyl phosphate (R00315, EC 2.7.2.1). Catalysed by acetate kinase: AOB58_235.

## Reductive pentose phosphate cycle (Calvin cycle) (module M00165, partly present)
(1) CO2 + D-Ribulose 1,5-bisphosphate <=> 3-Phospho-D-glycerate. Reaction R00024.
(2) 3-Phospho-D-glycerate <=> 3-Phospho-D-glyceroyl phosphate. ATP + 3-Phospho-D-glycerate <=> ADP + 3-Phospho-D-glyceroyl phosphate (R01512, EC 2.7.2.3). Catalysed by phosphoglycerate kinase: AOB58_1151.
(3) 3-Phospho-D-glyceroyl phosphate <=> D-Glyceraldehyde 3-phosphate. D-Glyceraldehyde 3-phosphate + Orthophosphate + NAD+ <=> 3-Phospho-D-glyceroyl phosphate + NADH + H+ (R01061, EC 1.2.1.12, 1.2.1.59). Catalysed by glyceraldehyde 3-phosphate dehydrogenase (phosphorylating): AOB58_1152; glyceraldehyde-3-phosphate dehydrogenase (NAD(P)+) (phosphorylating): AOB58_260. Alternatively: D-Glyceraldehyde 3-phosphate + Orthophosphate + NADP+ <=> 3-Phospho-D-glyceroyl phosphate + NADPH + H+ (R01063, EC 1.2.1.59). Catalysed by glyceraldehyde-3-phosphate dehydrogenase (NAD(P)+) (phosphorylating): AOB58_260.
(4) D-Glyceraldehyde 3-phosphate <=> Glycerone phosphate (R01015, EC 5.3.1.1). Catalysed by triosephosphate isomerase (TIM): AOB58_1150.
(5) D-Glyceraldehyde 3-phosphate + Glycerone phosphate <=> D-Fructose 1,6-bisphosphate. Reaction R01068 (AOB58_2035, AOB58_2622), as in step 4 of module M00345.
(6) D-Fructose 1,6-bisphosphate <=> D-Fructose 6-phosphate. D-Fructose 1,6-bisphosphate + H2O <=> D-Fructose 6-phosphate + Orthophosphate (R00762, EC 3.1.3.11). Catalysed by fructose-1,6-bisphosphatase III: AOB58_2242.
(7) D-Fructose 6-phosphate + D-Glyceraldehyde 3-phosphate <=> D-Erythrose 4-phosphate + D-Xylulose 5-phosphate. Reaction R01067 (AOB58_597), as in step 8 of module M00004.
(8) D-Erythrose 4-phosphate + Glycerone phosphate <=> Sedoheptulose 1,7-bisphosphate. Sedoheptulose 1,7-bisphosphate <=> Glycerone phosphate + D-Erythrose 4-phosphate (R01829, EC 4.1.2.13). Catalysed by fructose-bisphosphate aldolase, class I: AOB58_2035; fructose-bisphosphate aldolase, class II: AOB58_2622.
(9) From the product of step 7: D-Erythrose 4-phosphate + D-Fructose 6-phosphate <=> Sedoheptulose 7-phosphate + D-Glyceraldehyde 3-phosphate. Reaction R08575 (AOB58_168), as in step 7 of module M00004.
(10) From the product of step 8: Sedoheptulose 1,7-bisphosphate <=> Sedoheptulose 7-phosphate. Reaction R01845.
(11) Sedoheptulose 7-phosphate + D-Glyceraldehyde 3-phosphate <=> D-Ribose 5-phosphate + D-Xylulose 5-phosphate. Reaction R01641 (AOB58_597), as in step 6 of module M00004.
(12) D-Ribose 5-phosphate <=> D-Ribulose 5-phosphate. Reaction R01056 (AOB58_2408, AOB58_2369), as in step 5 of module M00004.
(13) From the product of step 11: D-Xylulose 5-phosphate <=> D-Ribulose 5-phosphate. Reaction R01529 (AOB58_728), as in step 4 of module M00004.
(14) D-Ribulose 5-phosphate <=> D-Ribulose 1,5-bisphosphate. Reaction R01523.

## Reductive citrate cycle (Arnon-Buchanan cycle) (module M00173, partly present)
(1) Acetyl-CoA <=> Pyruvate. 2 Reduced ferredoxin + Acetyl-CoA + CO2 + 2 H+ <=> 2 Oxidized ferredoxin + Pyruvate + CoA (R01196, EC 1.2.7.11). Catalysed by 2-oxoglutarate/2-oxoacid ferredoxin oxidoreductase subunit alpha: AOB58_652; 2-oxoglutarate/2-oxoacid ferredoxin oxidoreductase subunit beta: AOB58_651.
(2) Pyruvate <=> Phosphoenolpyruvate. ATP + Pyruvate + Orthophosphate <=> AMP + Phosphoenolpyruvate + Diphosphate (R00206, EC 2.7.9.1). Catalysed by pyruvate, orthophosphate dikinase: AOB58_2018.
(3) Phosphoenolpyruvate <=> Oxaloacetate. Reaction R00345.
Alternative to steps 2-3: Pyruvate <=> Oxaloacetate. ATP + Pyruvate + HCO3- <=> ADP + Orthophosphate + Oxaloacetate (R00344, EC 6.4.1.1). Catalysed by pyruvate carboxylase: AOB58_887.
(4) Oxaloacetate <=> (S)-Malate. (S)-Malate + NAD+ <=> Oxaloacetate + NADH + H+ (R00342, EC 1.1.1.37). Catalysed by malate dehydrogenase: AOB58_1236.
(5) (S)-Malate <=> Fumarate. (S)-Malate <=> Fumarate + H2O (R01082, EC 4.2.1.2). Catalysed by fumarate hydratase, class II: AOB58_125.
(6) Fumarate <=> Succinate. Quinone + Succinate <=> Hydroquinone + Fumarate (R02164, EC 1.3.5.1). Catalysed by succinate dehydrogenase flavoprotein subunit: AOB58_859; succinate dehydrogenase iron-sulfur subunit: AOB58_858; succinate dehydrogenase cytochrome b subunit: AOB58_860.
(7) Succinate <=> Succinyl-CoA. ATP + Succinate + CoA <=> ADP + Orthophosphate + Succinyl-CoA (R00405, EC 6.2.1.5). Catalysed by succinyl-CoA synthetase alpha subunit: AOB58_698; succinyl-CoA synthetase beta subunit: AOB58_699.
(8) Succinyl-CoA <=> 2-Oxoglutarate. 2 Reduced ferredoxin + Succinyl-CoA + CO2 + 2 H+ <=> 2 Oxidized ferredoxin + 2-Oxoglutarate + CoA (R01197, EC 1.2.7.11, 1.2.7.3). Catalysed by 2-oxoglutarate/2-oxoacid ferredoxin oxidoreductase subunit alpha: AOB58_652; 2-oxoglutarate/2-oxoacid ferredoxin oxidoreductase subunit beta: AOB58_651.
(9) 2-Oxoglutarate <=> Isocitrate. Isocitrate + NADP+ <=> 2-Oxoglutarate + CO2 + NADPH + H+ (R00267, EC 1.1.1.42). Catalysed by isocitrate dehydrogenase: AOB58_254.
(10) Isocitrate <=> cis-Aconitate. Isocitrate <=> cis-Aconitate + H2O (R01900, EC 4.2.1.3). Catalysed by aconitate hydratase: AOB58_589.
(11) cis-Aconitate <=> Citrate. Citrate <=> cis-Aconitate + H2O (R01325, EC 4.2.1.3). Catalysed by aconitate hydratase: AOB58_589.
(12) Citrate <=> (3S)-Citryl-CoA. Reaction R01322.
(13) (3S)-Citryl-CoA <=> Oxaloacetate + Acetyl-CoA. Reaction R00354.

## Semi-phosphorylative Entner-Doudoroff pathway, gluconate => glycerate-3P (module M00308, partly present)
(1) D-Gluconic acid <=> 2-Dehydro-3-deoxy-D-gluconate. Reaction R01538.
(2) 2-Dehydro-3-deoxy-D-gluconate <=> 2-Dehydro-3-deoxy-6-phospho-D-gluconate. ATP + 2-Dehydro-3-deoxy-D-gluconate <=> ADP + 2-Dehydro-3-deoxy-6-phospho-D-gluconate (R01541, EC 2.7.1.45). Catalysed by 2-dehydro-3-deoxygluconokinase: AOB58_1451.
(3) 2-Dehydro-3-deoxy-6-phospho-D-gluconate <=> D-Glyceraldehyde 3-phosphate + Pyruvate (R05605, EC 4.1.2.14). Catalysed by 2-dehydro-3-deoxyphosphogluconate aldolase / (4S)-4-hydroxy-2-oxoglutarate aldolase: AOB58_1452.
(4) D-Glyceraldehyde 3-phosphate <=> 3-Phospho-D-glyceroyl phosphate. Reaction R01061 (AOB58_1152, AOB58_260), as in step 3 of module M00165. Alternatively: Reaction R01063 (AOB58_260), as in step 3 of module M00165.
(5) 3-Phospho-D-glyceroyl phosphate <=> 3-Phospho-D-glycerate. Reaction R01512 (AOB58_1151), as in step 2 of module M00165.

## Methylcitrate cycle (module M00982, partly present)
(1) Oxaloacetate + Propanoyl-CoA <=> 2-Methylcitrate. 2-Methylcitrate + CoA <=> Propanoyl-CoA + Oxaloacetate + H2O (R00931, EC 2.3.3.5). Catalysed by 2-methylcitrate synthase: AOB58_253.
(2) 2-Methylcitrate <=> 2-Methyl-trans-aconitate. Reaction R11263.
(3) 2-Methyl-trans-aconitate <=> (Z)-But-2-ene-1,2,3-tricarboxylate. Reaction R11264.
(4) (Z)-But-2-ene-1,2,3-tricarboxylate <=> (2S,3R)-3-Hydroxybutane-1,2,3-tricarboxylate. (2S,3R)-3-Hydroxybutane-1,2,3-tricarboxylate <=> (Z)-But-2-ene-1,2,3-tricarboxylate + H2O (R04425, EC 4.2.1.99). Catalysed by aconitate hydratase A / 2-methylisocitrate dehydratase: AOB58_589.
(5) (2S,3R)-3-Hydroxybutane-1,2,3-tricarboxylate <=> Succinate. Reaction R00409.
(6) Succinate <=> Fumarate. Reaction R02164 (AOB58_859, AOB58_858, AOB58_860), as in step 6 of module M00173.
(7) Fumarate <=> (S)-Malate. Reaction R01082 (AOB58_125), as in step 5 of module M00173.
(8) (S)-Malate <=> Oxaloacetate. Reaction R00342 (AOB58_1236), as in step 4 of module M00173. Alternatively: (S)-Malate + Quinone <=> Oxaloacetate + Hydroquinone (R00361, EC 1.1.5.4). Catalysed by malate dehydrogenase (quinone): AOB58_1982, AOB58_2382.

## Assimilatory nitrate reduction, nitrate => ammonia (module M00531, partly present)
(1) Nitrate <=> Nitrite. Nitrite + Acceptor + H2O <=> Nitrate + Reduced acceptor (R00798, EC 1.7.99.-). Catalysed by nitrate reductase / nitrite oxidoreductase, alpha subunit: AOB58_2341; nitrate reductase / nitrite oxidoreductase, beta subunit: AOB58_2342; nitrate reductase gamma subunit: AOB58_2344.
(2) Nitrite <=> Ammonia. Ammonia + 3 NAD+ + 2 H2O <=> Nitrite + 3 NADH + 3 H+ (R00787, EC 1.7.1.4). Catalysed by nitrite reductase [NAD(P)H] small subunit: AOB58_2339; nitrite reductase [NAD(P)H] large subunit: AOB58_2338. Alternatively: Ammonia + 3 NADP+ + 2 H2O <=> Nitrite + 3 NADPH + 3 H+ (R00789, EC 1.7.1.4). Catalysed by nitrite reductase [NAD(P)H] small subunit: AOB58_2339; nitrite reductase [NAD(P)H] large subunit: AOB58_2338.

## Further reactions
Acetyl-CoA <=> Malonyl-CoA. ATP + Acetyl-CoA + HCO3- <=> ADP + Orthophosphate + Malonyl-CoA (R00742, EC 6.4.1.2). Catalysed by acetyl-CoA carboxylase, biotin carboxylase subunit: AOB58_338, AOB58_413; acetyl-CoA carboxylase carboxyl transferase subunit alpha: AOB58_249; acetyl-CoA carboxylase carboxyl transferase subunit beta: AOB58_248; acetyl-CoA carboxylase biotin carboxyl carrier protein: AOB58_337, AOB58_412.
Propenoyl-CoA <=> Propanoyl-CoA. Propanoyl-CoA + NADP+ <=> Propenoyl-CoA + NADPH + H+ (R00919, EC 1.3.1.-). Catalysed by acrylyl-CoA reductase (NADPH): AOB58_2376.
(S)-3-Hydroxybutanoyl-CoA <=> Acetoacetyl-CoA. (S)-3-Hydroxybutanoyl-CoA + NAD+ <=> Acetoacetyl-CoA + NADH + H+ (R01975, EC 1.1.1.35). Catalysed by 3-hydroxyacyl-CoA dehydrogenase: AOB58_1740.
Acetoacetyl-CoA <=> Acetyl-CoA. 2 Acetyl-CoA <=> CoA + Acetoacetyl-CoA (R00238, EC 2.3.1.16, 2.3.1.9). Catalysed by acetyl-CoA C-acetyltransferase: AOB58_1356, AOB58_2188; acetyl-CoA acyltransferase: AOB58_1739.
Catechol <=> 2-Hydroxymuconate semialdehyde. Catechol + Oxygen <=> 2-Hydroxymuconate semialdehyde (R00816, EC 1.13.11.2). Catalysed by catechol 2,3-dioxygenase: AOB58_2229.
2-Hydroxymuconate <=> gamma-Oxalocrotonate (R03966, EC 5.3.2.6). Catalysed by 4-oxalocrotonate tautomerase: AOB58_569.
2-Hydroxy-2,4-pentadienoate <=> 4-Hydroxy-2-oxopentanoate. 2-Hydroxy-2,4-pentadienoate + H2O <=> 4-Hydroxy-2-oxopentanoate (R02601, EC 4.2.1.80). Catalysed by 2-keto-4-pentenoate hydratase: AOB58_1642.
4-Methylcatechol <=> 2-Hydroxy-5-methyl-cis,cis-muconic semialdehyde. 4-Methylcatechol + Oxygen <=> 2-Hydroxy-5-methyl-cis,cis-muconic semialdehyde (R05295, EC 1.13.11.2). Catalysed by catechol 2,3-dioxygenase: AOB58_2229.
2-Hydroxy-5-methyl-cis,cis-muconate <=> 2-Oxo-5-methyl-cis-muconate (R05389, EC 5.3.2.6). Catalysed by 4-oxalocrotonate tautomerase: AOB58_569.
Oxaloacetate + Acetyl-CoA <=> Citrate. Citrate + CoA <=> Acetyl-CoA + H2O + Oxaloacetate (R00351, EC 2.3.3.1, 2.3.3.5). Catalysed by citrate synthase: AOB58_253.
Isocitrate <=> Oxalosuccinate. Isocitrate + NADP+ <=> Oxalosuccinate + NADPH + H+ (R01899, EC 1.1.1.42). Catalysed by isocitrate dehydrogenase: AOB58_254.
Oxalosuccinate <=> 2-Oxoglutarate. Oxalosuccinate <=> 2-Oxoglutarate + CO2 (R00268, EC 1.1.1.42). Catalysed by isocitrate dehydrogenase: AOB58_254.
2-Oxoglutarate <=> L-Glutamate. L-Glutamate + NADP+ + H2O <=> 2-Oxoglutarate + Ammonia + NADPH + H+ (R00248, EC 1.4.1.13). Catalysed by glutamate synthase (NADPH) large chain: AOB58_1569; glutamate synthase (NADPH) small chain: AOB58_1568.
5-Aminopentanoate <=> 5-Oxopentanoate. 5-Aminopentanoate + 2-Oxoglutarate <=> 5-Oxopentanoate + L-Glutamate (R02274, EC 2.6.1.48). Catalysed by 4-aminobutyrate aminotransferase / (S)-3-amino-2-methylpropionate transaminase / 5-aminovalerate transaminase: AOB58_2029.
5-Oxopentanoate <=> Glutarate. 5-Oxopentanoate + NAD+ + H2O <=> Glutarate + NADH + H+ (R02401, EC 1.2.1.20). Catalysed by succinate-semialdehyde dehydrogenase / glutarate-semialdehyde dehydrogenase: AOB58_2030.
Glutaryl-CoA <=> Crotonoyl-CoA. Glutaryl-CoA + Electron-transferring flavoprotein <=> Crotonoyl-CoA + Reduced electron-transferring flavoprotein + CO2 (R02488, EC 1.3.8.6). Catalysed by glutaryl-CoA dehydrogenase: AOB58_1741.
Glycine <=> L-Serine. 5,10-Methylenetetrahydrofolate + Glycine + H2O <=> Tetrahydrofolate + L-Serine (R00945, EC 2.1.2.1). Catalysed by glycine hydroxymethyltransferase: AOB58_2634.
Hydroxypyruvate <=> D-Glycerate. D-Glycerate + NAD+ <=> Hydroxypyruvate + NADH + H+ (R01388, EC 1.1.1.26). Catalysed by glyoxylate reductase: AOB58_1065.
D-Glycerate <=> 2-Phospho-D-glycerate. D-Glycerate + ATP <=> 2-Phospho-D-glycerate + ADP (R08572, EC 2.7.1.165). Catalysed by glycerate 2-kinase: AOB58_1185, AOB58_1898, AOB58_2016.
2-Phospho-D-glycerate <=> Phosphoenolpyruvate. 2-Phospho-D-glycerate <=> Phosphoenolpyruvate + H2O (R00658, EC 4.2.1.11). Catalysed by enolase 1/2/3: AOB58_1148.
3-Oxoadipyl-CoA <=> Succinyl-CoA. Succinyl-CoA + Acetyl-CoA <=> CoA + 3-Oxoadipyl-CoA (R00829, EC 2.3.1.16). Catalysed by acetyl-CoA acyltransferase: AOB58_1739.
Acetate <=> Acetyl-CoA. ATP + Acetate + CoA <=> AMP + Diphosphate + Acetyl-CoA (R00235, EC 6.2.1.1). Catalysed by acetyl-CoA synthetase: AOB58_1689, AOB58_2063, AOB58_212.
Formate + Tetrahydrofolate <=> 10-Formyltetrahydrofolate. Tetrahydrofolate + Formate + ATP <=> ADP + Orthophosphate + 10-Formyltetrahydrofolate (R00943, EC 6.3.4.3). Catalysed by formate--tetrahydrofolate ligase: AOB58_213.
10-Formyltetrahydrofolate <=> 5,10-Methenyltetrahydrofolate. 5,10-Methenyltetrahydrofolate + H2O <=> 10-Formyltetrahydrofolate + H+ (R01655, EC 3.5.4.9). Catalysed by methylenetetrahydrofolate dehydrogenase (NADP+) / methenyltetrahydrofolate cyclohydrolase: AOB58_937.
5,10-Methenyltetrahydrofolate <=> 5,10-Methylenetetrahydrofolate. 5,10-Methylenetetrahydrofolate + NADP+ <=> 5,10-Methenyltetrahydrofolate + NADPH (R01220, EC 1.5.1.5). Catalysed by methylenetetrahydrofolate dehydrogenase (NADP+) / methenyltetrahydrofolate cyclohydrolase: AOB58_937.
5,10-Methylenetetrahydrofolate <=> 5-Methyltetrahydrofolate. 5-Methyltetrahydrofolate + NAD+ <=> 5,10-Methylenetetrahydrofolate + NADH + H+ (R07168, EC 1.5.1.54). Catalysed by methionine synthase / methylenetetrahydrofolate reductase (NADH): AOB58_1732.
(2R)-3-Sulfolactate <=> 3-Sulfopyruvate. (2R)-3-Sulfolactate + NAD+ <=> 3-Sulfopyruvate + NADH + H+ (R07136, EC 1.1.1.37). Catalysed by malate dehydrogenase: AOB58_1236.
L-Aspartate <=> 4-Phospho-L-aspartate. ATP + L-Aspartate <=> ADP + 4-Phospho-L-aspartate (R00480, EC 2.7.2.4). Catalysed by aspartate kinase: AOB58_541, AOB58_613.
4-Phospho-L-aspartate <=> L-Aspartate 4-semialdehyde. L-Aspartate 4-semialdehyde + Orthophosphate + NADP+ <=> 4-Phospho-L-aspartate + NADPH + H+ (R02291, EC 1.2.1.11). Catalysed by aspartate-semialdehyde dehydrogenase: AOB58_540.
